GCF_964251825.1 (pascalaldo/bigg_models_data), a genome-scale metabolic model of an organism or community that the file does not name: subsystems with one or two reactions
The model file names no subsystems; reactions are grouped by the subsystem or pathway that their identifiers have in BiGG, VMH, KEGG or MetaCyc, so a group may be only a fragment of its pathway.

Alternate Carbon
- H+ + L-Lactaldehyde + NADPH ⇌ 1,3-Propanediol + NADP+ in the cytosol. 1,3-propanediol dehydrogenase, encoded by CLOINNGCF_964251825_09800.

Fatty Acid Metabolism
- 2 trans 4 cis decadienoyl CoA + H+ + NADPH → Trans-Dec-2-enoyl-CoA + NADP+ in the cytosol. 2 4 dienoyl CoA reductase, encoded by CLOINNGCF_964251825_06245.
- ATP + 7 CoA + 6 FAD + 6 H2O + 6 NAD+ + Tetradecanoate (n-C14:0) → 7 Acetyl-CoA + AMP + 6 FADH2 + 6 H+ + 6 NADH + Diphosphate in the cytosol. Fatty acid oxidation (tetradecanoate), no gene assigned.

Pantothenate and CoA biosynthesis
- 2-Dehydropantoate ⇌ 3-Methyl-2-oxobutanoate + Formaldehyde in the cytosol. 2-dehydropantoate formaldehyde-lyase (3-methyl-2-oxobutanoate-forming) (EC 2.1.2.11, 4.1.2.12), no gene assigned.

Aromatic Acid Breakdown
- 4-Hydroxyphenylacetaldehyde + H2O + NAD+ ⇌ 4-Hydroxyphenylacetate + 2 H+ + NADH in the cytosol. Aldehyde dehydrogenase  4 hydroxyphenylacetaldehyde  NAD (EC 1.2.1.53), encoded by CLOINNGCF_964251825_12320.

Energy Production and Conversion
- H2O + Salicin 6-phosphate ⇌ 2-(Hydroxymethyl)phenol + Beta D glucose 6 phosphate in the cytosol. Salicin 6-phosphate glucohydrolase, encoded by CLOINNGCF_964251825_01920.
- Glyceraldehyde 3-phosphate + NAD+ + Phosphate → 3-Phospho-D-glyceroyl phosphate + NADH + H+ in the cytosol. Glyceraldehyde-3-phosphate dehydrogenase, encoded by CLOINNGCF_964251825_18575.

Alternate Carbon, Butanediol Metabolism
- R Acetoin + CoA + NAD+ → Acetaldehyde + Acetyl-CoA + H+ + NADH in the cytosol. Acetoin dehydrogenase, encoded by CLOINNGCF_964251825_13530 or CLOINNGCF_964251825_16415.

aminophosphonate metabolism
- 2-Aminoethylphosphonate + Pyruvate → Phosphonoacetaldehyde + L-Alanine + H+ in the cytosol. 2 aminoethylphosphonate pyruvate transaminase (EC 2.6.1.37), encoded by CLOINNGCF_964251825_08195.
- Phosphonoacetaldehyde + H2O → Acetaldehyde + Phosphate in the cytosol. Phosphonoacetaldehyde hydrolase (EC 3.11.1.1), encoded by CLOINNGCF_964251825_08195.

Coenzymes and prosthetic groups
- 5-amino-1-(5-phospho-D-ribosyl)imidazole + H2O → 4-Amino-5-hydroxymethyl-2-methylpyrimidine + Glycolaldehyde + 0.5 O2 + Phosphate in the cytosol. 4 amino 5 hydroxymethyl 2 methylpyrimidine synthetase, encoded by CLOINNGCF_964251825_18230.

Purine metabolism (De novo)
- 5-amino-1-(5-phospho-D-ribosyl)imidazole + ATP + CO2 + H2O → 5-amino-1-(5-phospho-D-ribosyl)imidazole-4-carboxylate + ADP + 2 H+ + Phosphate in the cytosol. Phosphoribosylaminoimidazole carboxylase  ATP dependent, encoded by CLOINNGCF_964251825_02455.

IMP Biosynthesis
- 5-amino-1-(5-phospho-D-ribosyl)imidazole + CO2 ⇌ 5-amino-1-(5-phospho-D-ribosyl)imidazole-4-carboxylate + H+ in the cytosol. Phosphoribosylaminoimidazole carboxylase (EC 4.1.1.21), encoded by CLOINNGCF_964251825_02455.

Vitamin B12 and protoheme metabolism
- S-Adenosyl-L-methionine + 7 H+ + Uroporphyrinogen III → S-Adenosyl-L-homocysteine + Precorrin-1 in the cytosol. SAMU3, encoded by CLOINNGCF_964251825_01290.
- S-Adenosyl-L-methionine + Precorrin-1 → S-Adenosyl-L-homocysteine + Dihydrosirohydrochlorin + 8 H+ in the cytosol. ALMPC, encoded by CLOINNGCF_964251825_01290.

Cofactor and Prosthetic Group Biosynthesis, Pantothenate and CoA Biosynthesis
- ATP + H+ + Pantetheine 4'-phosphate → Dephospho-CoA + Diphosphate in the cytosol. ATP:pantetheine-4'-phosphate adenylyltransferase (EC 2.7.7.3), encoded by CLOINNGCF_964251825_01395.

Pentose and glucuronate interconversions
- L-Arabinose + H+ + NADPH → L Arabinitol + NADP+ in the cytosol. Arabinose reductase (EC 1.1.1.2, 1.1.1.21), encoded by CLOINNGCF_964251825_18880.

Aromatic Compound degradation
- CoA + 4 H+ + O-Succinylbenzoyl-CoA ⇌ Benzoyl-CoA + Succinyl-CoA in the cytosol. Benzoylsuccinyl-CoA thiolase, no gene assigned.
- Benzoate + 4 H+ + Succinyl-CoA ⇌ Benzoyl-CoA + Succinate in the cytosol. Succinyl:benzoate CoA transferase, no gene assigned.

ROS Detoxification
- 2 Hydrogen peroxide → 2 H2O + O2 in the cytosol. Catalase (EC 1.11.1.21, 1.11.1.6), encoded by CLOINNGCF_964251825_21095.
- 2 H+ + 2 Superoxide anion → Hydrogen peroxide + O2 in the cytosol. Superoxide dismutase (EC 1.15.1.1), encoded by CLOINNGCF_964251825_13800.

Alternate Carbon and Nitrogen source, Amines and Polyamines Metabolism
- Choline sulfate + H2O → Choline + H+ + Sulfate in the cytosol. CHOLINE-SULFATASE-RXN (EC 3.1.6.6), encoded by CLOINNGCF_964251825_03835.

Oxidoreduction of electron transfer metabolites
- Carbon monoxide + Oxidized ferredoxin + H2O → CO2 + Reduced ferredoxin + 2 H+ in the cytosol. CO2FO, encoded by CLOINNGCF_964251825_10860.
- Oxidized ferredoxin + Hydrogen → Reduced ferredoxin + 2 H+ in the cytosol. FNRR3, encoded by CLOINNGCF_964251825_12315 or CLOINNGCF_964251825_17370.

Folate biosynthesis
- Dihydroneopterin → 2 Amino 4 hydroxy 6 hydroxymethyl 7 8 dihydropteridine + Glycolaldehyde in the cytosol. Dihydroneopterin aldolase, no gene assigned.
- 2 Amino 4 hydroxy 6 hydroxymethyl 7 8 dihydropteridine + 4-Aminobenzoate → Dihydropteroate + H2O in the cytosol. Dihydropteroate synthase, no gene assigned.

Energy Metabolism
- FADH2 + Menaquinone 8 → FAD + Menaquinol 8 in the cytosol. Menaquinone:FAD oxidoreductase, encoded by CLOINNGCF_964251825_10320.

Transport, solvent extrusion
- Formaldehyde [cytosol] + H+ [periplasm] → Formaldehyde [periplasm] + H+ [cytosol]. Formaldehyde extrusion  pp, encoded by CLOINNGCF_964251825_10130.

Phosphate and sulfur
- Flavin mononucleotide reduced C17H21N4O9P + O2 + Sulfoacetate → FMN C17H19N4O9P + Glyoxylate + H2O + H+ + Sulfite in the cytosol. FMN dependent monooxygenase  sulfoacetate, no gene assigned.

Iron uptake and metabolism
- Iron (Fe3+) + Pyoverdine P putida specific ⇌ Ferrypyoverdine P putida KT2440 specific in the extracellular space. Ferripyoverdine complex formation  P putida KT2440 specific, spontaneous (no gene).

Membrane bioenergetics
- FMN C17H19N4O9P + H+ + NADPH → Flavin mononucleotide reduced C17H21N4O9P + NADP+ in the cytosol. FMN reductase  NADPH dependent, encoded by CLOINNGCF_964251825_02260.

Alternate Carbon source
- D Galactosamine C6H13NO5 [periplasm] + Phosphoenolpyruvate [cytosol] → D Galactosamine 6 phosphate C6H14NO8P [cytosol] + Pyruvate [cytosol]. D Galactosamine transport via PEPPyr  periplasm, encoded by CLOINNGCF_964251825_08705 and CLOINNGCF_964251825_08710 and CLOINNGCF_964251825_18640.
- D Galactosamine 6 phosphate C6H14NO8P + H2O → Ammonium + D-Tagatose 6-phosphate in the cytosol. N Acetyl D Galactosamine 6 phosphate isomerase (EC 5.3.1.-), encoded by CLOINNGCF_964251825_08700.

Putative Transporters
- 4-Aminobutanoate [cytosol] + L-Glutamate [extracellular space] ⇌ 4-Aminobutanoate [extracellular space] + L-Glutamate [cytosol]. 4-aminobutyrate/glutamate antiport, encoded by CLOINNGCF_964251825_14955.

Glyoxylate Metabolism
- ATP + (R)-Glycerate → 3-Phospho-D-glycerate + ADP + H+ in the cytosol. Glycerate kinase (EC 2.7.1.31), encoded by CLOINNGCF_964251825_07395 or CLOINNGCF_964251825_16230.
- Glyoxylate + H+ + NADH → Glycolate + NAD+ in the cytosol. Glycolate dehydrogenase (NAD) (EC 1.1.1.26, 1.1.1.29, 1.1.1.79), encoded by CLOINNGCF_964251825_08595.

Glyoxylate and dicarboxylate metabolism
- Glycolate + O2 → Glyoxylate + Hydrogen peroxide in the cytosol. Glycolate oxidase (EC 1.1.3.15), no gene assigned.
- (R)-3-Hydroxybutyryl-CoA ⇌ Crotonoyl-CoA + H2O in the cytosol. (3R)-3-Hydroxybutanoyl-CoA hydro-lyase (EC 4.2.1.55), encoded by CLOINNGCF_964251825_10330.

Glutathione metabolism
- Reduced glutathione + H2O → Cys Gly + L-Glutamate in the cytosol. Glutathione hydralase (periplasmic) (EC 3.4.19.13), encoded by CLOINNGCF_964251825_07800.

Hydrogen production
- H+ + NADPH ⇌ Hydrogen + NADP+ in the cytosol. Bidirectional [NiFe] Hydrogenase (EC 1.12.1.3, 1.12.1.5), no gene assigned.

Nitrite metabolism
- 2 H+ + Hydroxylamine + NADH ⇌ H2O + NAD+ + Ammonium in the cytosol. Hydroxylamine reductase (EC 1.7.1.10, 1.7.99.1), encoded by CLOINNGCF_964251825_04730.
- Reduced ferredoxin + 2 H+ + Nitrate → Oxidized ferredoxin + H2O + Nitrite in the cytosol. NAR_syn_2, no gene assigned.

Citrate cycle (TCA cycle)
- Isocitrate + NAD+ ⇌ 2-Oxoglutarate + CO2 + NADH in the cytosol. Isocitrate dehydrogenase (NAD) (EC 1.1.1.286, 1.1.1.41), encoded by CLOINNGCF_964251825_13040.

Amino acid metabolism: Valine, Leucine and Isoleucine biosynthesis
- (S)-2-Aceto-2-hydroxybutanoate → (R)-3-Hydroxy-3-methyl-2-oxopentanoate in the cytosol. Ketol-acid reductoisomerase, encoded by CLOINNGCF_964251825_10760.
- (R)-3-Hydroxy-3-methyl-2-oxopentanoate + H+ + NADPH → (R)-2,3-Dihydroxy-3-methylpentanoate + NADP+ in the cytosol. Ketol-acid reductoisomerase, (R)-2,3-Dihydroxy-3-methylpentanoate forming, encoded by CLOINNGCF_964251825_10760.

Terpenoid backbone biosynthesis
- 2-C-methyl-D-erythritol 2,4-cyclodiphosphate + Reduced ferredoxin + H+ ⇌ Oxidized ferredoxin + 1-hydroxy-2-methyl-2-(E)-butenyl 4-diphosphate + H2O in the cytosol. MECDPDH4E, encoded by CLOINNGCF_964251825_00125.

Methylglyoxal Metabolism
- Dihydroxyacetone phosphate → Methylglyoxal + Phosphate in the cytosol. Methylglyoxal synthase (EC 4.2.3.3), spontaneous (no gene).

Inositol phosphate metabolism
- D-Glucose 6-phosphate → 1D-myo-Inositol 1-phosphate in the cytosol. Myo Inositol 1 phosphate synthase (EC 5.5.1.4), no gene assigned.

Mannitol Metabolism
- D-Mannitol + NAD+ → D-Fructose + H+ + NADH in the cytosol. Mannitol dehydrogenase (fructose) (EC 1.1.1.11, 1.1.1.67), encoded by CLOINNGCF_964251825_01905.
- D-Mannitol + NAD+ ⇌ H+ + D-Mannose + NADH in the cytosol. Mannitol dehydrogenase (EC 1.1.1.255), encoded by CLOINNGCF_964251825_01905.

Alanine, aspartate and glutamate metabolism
- H+ + Malonate semialdehyde ⇌ Acetaldehyde + CO2 in the cytosol. MSADC, no gene assigned.
- Pyruvate + L-Serine → L-Alanine + Hydroxypyruvate in the cytosol. Serine-pyruvate aminotransferase (EC 2.6.1.51), encoded by CLOINNGCF_964251825_12160.

Sulfur metabolism
- Methanethiol + 3 H2O + 3 NADP+ ⇌ 4 H+ + Methanesulfonate + 3 NADPH in the cytosol. Metanesulfonate reductase  NADPH2 (EC 1.8.2.2), no gene assigned.

Cofactor biosynthesis: Folate biosynthesis
- 2 H+ + 5,10-Methylenetetrahydrofolate + NADPH → 5-Methyltetrahydrofolate + NADP+ in the cytosol. 5, 10 methylenetetrahydrofolate reductase NADPH (EC 1.5.1.20), encoded by CLOINNGCF_964251825_14455.

beta-Alanine metabolism
- L-Carnosine + H2O → Beta-Alanine + L-Histidine in the cytosol. Nalpha-(beta-alanyl)-L-histidine hydrolase IR, encoded by CLOINNGCF_964251825_20435.

Other
- H+ + Ammonia ⇌ Ammonium in the cytosol. Ammomnium proton dissociation, spontaneous (no gene).

Biomass and maintenance functions
- ATP + H2O → ADP + H+ + Phosphate in the cytosol. Nucleoside-triphosphatase (ATP) (EC 3.6.1.15, 3.6.1.3, 3.6.1.5, 3.6.1.8, 3.6.3.1, 3.6.3.10, 3.6.3.11, 3.6.3.12, 3.6.3.14, 3.6.3.15, 3.6.3.16, 3.6.3.17, 3.6.3.18, 3.6.3.19, 3.6.3.2, 3.6.3.20, 3.6.3.21, 3.6.3.22, 3.6.3.23, 3.6.3.24, 3.6.3.25, 3.6.3.26, 3.6.3.27, 3.6.3.28, 3.6.3.29, 3.6.3.3, 3.6.3.30, 3.6.3.31, 3.6.3.32, 3.6.3.33, 3.6.3.34, 3.6.3.35, 3.6.3.36, 3.6.3.37, 3.6.3.38, 3.6.3.39, 3.6.3.4, 3.6.3.40, 3.6.3.41, 3.6.3.42, 3.6.3.43, 3.6.3.44, 3.6.3.46, 3.6.3.47, 3.6.3.48, 3.6.3.49, 3.6.3.5, 3.6.3.50, 3.6.3.51, 3.6.3.52, 3.6.3.53, 3.6.3.54, 3.6.3.6, 3.6.3.7, 3.6.3.8, 3.6.3.9, 3.6.4.1, 3.6.4.10, 3.6.4.11, 3.6.4.12, 3.6.4.13, 3.6.4.2, 3.6.4.3, 3.6.4.4, 3.6.4.5, 3.6.4.6, 3.6.4.7, 3.6.4.8, 3.6.4.9), encoded by CLOINNGCF_964251825_20760.
- ATP + H2O → ADP + H+ + Phosphate in the cytosol. ATP maintenance requirement (EC 3.6.1.15, 3.6.1.3, 3.6.1.5), no gene assigned.

Nitrogen metabolism
- 5 H+ + 3 NADPH + Nitrite → 2 H2O + 3 NADP+ + Ammonium in the cytosol. Nitrite Reductase (NADPH) (EC 1.7.1.4), encoded by CLOINNGCF_964251825_00215.

TCA cycle
- ATP + Bicarbonate + Pyruvate → ADP + H+ + Oxaloacetate + Phosphate in the cytosol. Pyruvate carboxylase (EC 6.4.1.1), encoded by CLOINNGCF_964251825_19540.

Vitamins and Cofactor Biosynthesis
- D-4'-Phosphopantothenate + CTP + L-Cysteine → N-((R)-4-Phosphopantothenoyl)-L-cysteine + CDP + H+ + Phosphate in the cytosol. Phosphopantothenate-cysteine ligase (EC 6.3.2.5), encoded by CLOINNGCF_964251825_03295.

CoA Biosynthesis
- D-4'-Phosphopantothenate + ATP + L-Cysteine → N-((R)-4-Phosphopantothenoyl)-L-cysteine + AMP + H+ + Diphosphate in the cytosol. 4'-Phosphopantothenate:L-cysteine ligase (EC 6.3.2.5), encoded by CLOINNGCF_964251825_03295.

Translation
- Alpha-D-Ribose 5-phosphate + Uracil → H2O + Pseudouridine 5 phosphate in the cytosol. Pseudouridylate synthase, encoded by CLOINNGCF_964251825_17840.

Raffinose Metabolism
- H2O + Raffinose → D-Fructose + Melibiose in the cytosol. Raffinose hydrolyzing enzyme (EC 3.2.1.26), encoded by CLOINNGCF_964251825_17315.

Thiamine metabolism
- H2O + Thiamin monophosphate → Phosphate + Thiamin in the cytosol. Thiamin phosphatase (EC 3.1.3.2), no gene assigned.

Tryptophan metabolism
- 2-Oxoglutarate + L-Tryptophan ⇌ L-Glutamate + Indolepyruvate in the cytosol. Tryptophan transaminase (EC 2.6.1.27), encoded by CLOINNGCF_964251825_04540.

Aminosugar metabolism
- H2O + UDP-N-acetyl-D-glucosamine ⇌ N-Acetyl-D-mannosamine + H+ + UDP in the cytosol. UDP-N-acetyl-D-glucosamine 2-epimerase (Hydrolysis) (EC 3.2.1.183, 5.1.3.14, 5.1.3.7), encoded by CLOINNGCF_964251825_19070.
- UDP-N-acetyl-D-glucosamine ⇌ UDP-N-acetyl-D-galactosamine in the cytosol. UDP-N-acetylglucosamine 4-epimerase (EC 5.1.3.2, 5.1.3.7), encoded by CLOINNGCF_964251825_19070.

Amino sugar and nucleotide sugar metabolism
- H+ + NADH + UDP-N-acetyl-3-O-(1-carboxyvinyl)-D-glucosamine → NAD+ + UDP-N-acetylmuramate in the cytosol. UAGHD, encoded by CLOINNGCF_964251825_10195.

Channel-type facilitator
- Zinc [extracellular space] → Zinc [cytosol]. Cation Diffusion Facilitator (Cdf) Tcdb:2.A.4.2.3, encoded by CLOINNGCF_964251825_10835 or CLOINNGCF_964251825_16250 or CLOINNGCF_964251825_16850.